oleate beta-oxidation in an organism or community that the file does not name
Subsystem of output_orthofinder_from_IAI1 (PaulineGHG/aucomana), a genome-scale metabolic model of an organism or community that the file does not name. It holds 33 reactions and 14 genes.

- (S)-3-hydroxybutanoyl-CoA + NAD+ <-> acetoacetyl-CoA + NADH + H+ in the cytosol. putative 3-hydroxyacyl-CoA dehydrogenase, encoded by (EcHS_A2492) or (EcHS_A4069) or (EcHS_A1482).
- 2 acetyl-CoA <-> CoA + acetoacetyl-CoA in the cytosol. Acetyl-CoA acetyltransferase, encoded by (EcHS_A4068) or (EcHS_A1484) or (EcHS_A2493) or (EcHS_A2991).
- oleate + CoA + ATP -> oleoyl-CoA + AMP + diphosphate in the cytosol. acyl-CoA synthetase (long-chain-fatty-acid--CoA ligase), encoded by EcHS_A1893.
- oleoyl-CoA + an oxidized electron-transfer flavoprotein + H+ -> a reduced electron-transfer flavoprotein + (2E,9Z)-octadecenoyl-CoA in the cytosol. putative acyl-CoA dehydrogenase, encoded by (EcHS_A0249) or (EcHS_A1777).
- (2E,9Z)-octadecenoyl-CoA + H2O -> (S)-3-hydroxy-(9Z)-octadecenoyl-CoA in the cytosol. enoyl-CoA hydratase-isomerase, encoded by (EcHS_A1481) or (EcHS_A1480) or (EcHS_A2492) or (EcHS_A4069).
- NAD+ + (S)-3-hydroxy-(9Z)-octadecenoyl-CoA -> NADH + H+ + 3-oxo-(9Z)-octadecenoyl-CoA in the cytosol. putative 3-hydroxyacyl-CoA dehydrogenase, encoded by (EcHS_A2492) or (EcHS_A4069) or (EcHS_A1482).
- 3-oxo-(9Z)-octadecenoyl-CoA + CoA -> (7Z)-hexadecenoyl-CoA + acetyl-CoA in the cytosol. beta-ketoadipyl CoA thiolase, encoded by (EcHS_A4068) or (EcHS_A1484) or (EcHS_A2493).
- butanoyl-CoA + acetyl-CoA <-> 3-oxohexanoyl-CoA + CoA in the cytosol. Acetyl-CoA acetyltransferase, encoded by (EcHS_A4068) or (EcHS_A1484) or (EcHS_A2493) or (EcHS_A2991).
- (S)-3-hydroxyhexanoyl-CoA + NAD+ <-> 3-oxohexanoyl-CoA + NADH + H+ in the cytosol. putative 3-hydroxyacyl-CoA dehydrogenase, encoded by (EcHS_A2492) or (EcHS_A4069) or (EcHS_A1482).
- (7Z)-hexadecenoyl-CoA + an oxidized electron-transfer flavoprotein + H+ -> (2E,7Z)-hexadecenoyl-CoA + a reduced electron-transfer flavoprotein in the cytosol. putative acyl-CoA dehydrogenase, encoded by (EcHS_A0249) or (EcHS_A1777).
- (2E,7Z)-hexadecenoyl-CoA + H2O -> (S)-3-hydroxy-(7Z)-hexadecenoyl-CoA in the cytosol. enoyl-CoA hydratase-isomerase, encoded by (EcHS_A1481) or (EcHS_A1480) or (EcHS_A2492) or (EcHS_A4069).
- (S)-3-hydroxy-(7Z)-hexadecenoyl-CoA + NAD+ -> 3-oxo-(7Z)-hexadecenoyl-CoA + NADH + H+ in the cytosol. putative 3-hydroxyacyl-CoA dehydrogenase, encoded by (EcHS_A2492) or (EcHS_A4069) or (EcHS_A1482).
- 3-oxo-(7Z)-hexadecenoyl-CoA + CoA -> (5Z)-tetradecenoyl-CoA + acetyl-CoA in the cytosol. beta-ketoadipyl CoA thiolase, encoded by (EcHS_A4068) or (EcHS_A1484) or (EcHS_A2493).
- (5Z)-tetradecenoyl-CoA + an oxidized electron-transfer flavoprotein + H+ -> (2E,5Z)-tetradecenoyl-CoA + a reduced electron-transfer flavoprotein in the cytosol. acyl coenzyme A dehydrogenase, encoded by (EcHS_A0249) or (EcHS_A1777).
- (2E,5Z)-tetradecenoyl-CoA <-> (3E,5Z)-tetradeca-3,5-dienoyl-CoA in the cytosol. fused 3-hydroxybutyryl-CoA epimerase and delta(3)-cis-delta(2)-trans-enoyl-CoA isomerase and enoyl-CoA hydratase; 3-hydroxyacyl-CoA dehydrogenase, encoded by (EcHS_A2492) or (EcHS_A4069).
- (3E,5Z)-tetradeca-3,5-dienoyl-CoA + H2O -> H+ + (3E,5Z)-tetradecadienoate + CoA in the cytosol. acyl-CoA thioesterase II, encoded by (EcHS_A0529) or (EcHS_A0789).
- (2E,5Z)-tetradecenoyl-CoA + H2O -> (S)-3-hydroxy-(5Z)-tetradecenoyl-CoA in the cytosol. enoyl-CoA hydratase-isomerase, encoded by (EcHS_A1481) or (EcHS_A1480) or (EcHS_A2492) or (EcHS_A4069).
- (S)-3-hydroxy-(5Z)-tetradecenoyl-CoA + NAD+ -> 3-oxo-(5Z)-tetradecenoyl-CoA + NADH + H+ in the cytosol. putative 3-hydroxyacyl-CoA dehydrogenase, encoded by (EcHS_A2492) or (EcHS_A4069) or (EcHS_A1482).
- 3-oxo-(5Z)-tetradecenoyl-CoA + CoA -> (3Z)-dodec-3-enoyl-CoA + acetyl-CoA in the cytosol. 3-ketoacyl-CoA thiolase (thiolase I), encoded by (EcHS_A4068) or (EcHS_A1484) or (EcHS_A2493).
- (3Z)-dodec-3-enoyl-CoA <-> (2E)-dodec-2-enoyl-CoA in the cytosol. fused 3-hydroxybutyryl-CoA epimerase and delta(3)-cis-delta(2)-trans-enoyl-CoA isomerase and enoyl-CoA hydratase; 3-hydroxyacyl-CoA dehydrogenase, encoded by (EcHS_A2492) or (EcHS_A4069).
- (2E)-dodec-2-enoyl-CoA + H2O -> (S)-3-hydroxydodecanoyl-CoA in the cytosol. enoyl-CoA hydratase-isomerase, encoded by (EcHS_A1481) or (EcHS_A1480) or (EcHS_A2492) or (EcHS_A4069).
- (S)-3-hydroxydodecanoyl-CoA + NAD+ -> 3-oxododecanoyl-CoA + NADH + H+ in the cytosol. putative 3-hydroxyacyl-CoA dehydrogenase, encoded by (EcHS_A2492) or (EcHS_A4069) or (EcHS_A1482).
- 3-oxododecanoyl-CoA + CoA -> decanoyl-CoA + acetyl-CoA in the cytosol. decanoyl-CoA C-acyltransferase, encoded by (EcHS_A4068) or (EcHS_A1484) or (EcHS_A2493).
- decanoyl-CoA + an oxidized electron-transfer flavoprotein + H+ -> (2E)-dec-2-enoyl-CoA + a reduced electron-transfer flavoprotein in the cytosol. acyl coenzyme A dehydrogenase, encoded by EcHS_A0249.
- (2E)-dec-2-enoyl-CoA + H2O -> (S)-3-hydroxydecanoyl-CoA in the cytosol. enoyl-CoA hydratase-isomerase, encoded by (EcHS_A1481) or (EcHS_A1480) or (EcHS_A2492) or (EcHS_A4069).
- (S)-3-hydroxydecanoyl-CoA + NAD+ -> 3-oxodecanoyl-CoA + NADH + H+ in the cytosol. putative 3-hydroxyacyl-CoA dehydrogenase, encoded by (EcHS_A2492) or (EcHS_A4069) or (EcHS_A1482).
- 3-oxodecanoyl-CoA + CoA -> octanoyl-CoA + acetyl-CoA in the cytosol. beta-ketoadipyl CoA thiolase, encoded by (EcHS_A4068) or (EcHS_A1484) or (EcHS_A2493).
- octanoyl-CoA + an oxidized electron-transfer flavoprotein + H+ -> (2E)-oct-2-enoyl-CoA + a reduced electron-transfer flavoprotein in the cytosol. acyl coenzyme A dehydrogenase, encoded by EcHS_A0249.
- (2E)-oct-2-enoyl-CoA + H2O -> (S)-3-hydroxyoctanoyl-CoA in the cytosol. enoyl-CoA hydratase-isomerase, encoded by (EcHS_A1481) or (EcHS_A1480) or (EcHS_A2492) or (EcHS_A4069).
- (S)-3-hydroxyoctanoyl-CoA + NAD+ -> 3-oxooctanoyl-CoA + NADH + H+ in the cytosol. putative 3-hydroxyacyl-CoA dehydrogenase, encoded by (EcHS_A2492) or (EcHS_A4069) or (EcHS_A1482).
- CoA + 3-oxooctanoyl-CoA -> hexanoyl-CoA + acetyl-CoA in the cytosol. hexanoyl-CoA C-acyltransferase, encoded by (EcHS_A4068) or (EcHS_A1484) or (EcHS_A2493).
- hexanoyl-CoA + an oxidized electron-transfer flavoprotein + H+ -> (2E)-hexenoyl-CoA + a reduced electron-transfer flavoprotein in the cytosol. hexanoyl-CoA dehydrogenase, encoded by EcHS_A0249.
- (2E)-hexenoyl-CoA + H2O -> (S)-3-hydroxyhexanoyl-CoA in the cytosol. enoyl-CoA hydratase-isomerase, encoded by (EcHS_A1481) or (EcHS_A1480) or (EcHS_A2492) or (EcHS_A4069).